A KEGG organism pathway
Organism: Escherichia coli 55989 (EAEC) (Prokaryotes > Bacteria > Enterobacteria > Escherichia)
Genes are placed on KEGG's reference pathway by orthology. The organism may not use every step.

Reaction sequence 1:
Step 1: D-Fructose 6-phosphate => D-Glucosamine 6-phosphate. L-Glutamine + D-Fructose 6-phosphate <=> L-Glutamate + D-Glucosamine 6-phosphate (R00768, EC 2.6.1.16). Catalysed by glutamine---fructose-6-phosphate transaminase (isomerizing): glmS (EC55989_4204).
Step 2: D-Glucosamine 6-phosphate <=> alpha-D-Glucosamine 1-phosphate. alpha-D-Glucosamine 1-phosphate <=> D-Glucosamine 6-phosphate (R02060, EC 5.4.2.10). Catalysed by phosphoglucosamine mutase: glmM (EC55989_3594).
Step 3: alpha-D-Glucosamine 1-phosphate => N-Acetyl-alpha-D-glucosamine 1-phosphate. Acetyl-CoA + alpha-D-Glucosamine 1-phosphate <=> CoA + N-Acetyl-alpha-D-glucosamine 1-phosphate (R05332, EC 2.3.1.157). Catalysed by bifunctional UDP-N-acetylglucosamine pyrophosphorylase / glucosamine-1-phosphate N-acetyltransferase: glmU (EC55989_4205).
Step 4: N-Acetyl-alpha-D-glucosamine 1-phosphate => UDP-N-acetyl-alpha-D-glucosamine. UTP + N-Acetyl-alpha-D-glucosamine 1-phosphate <=> Diphosphate + UDP-N-acetyl-alpha-D-glucosamine (R00416, EC 2.7.7.23). Catalysed by bifunctional UDP-N-acetylglucosamine pyrophosphorylase / glucosamine-1-phosphate N-acetyltransferase: glmU.
Step 5: UDP-N-acetyl-alpha-D-glucosamine => UDP-N-acetyl-3-(1-carboxyvinyl)-D-glucosamine. Phosphoenolpyruvate + UDP-N-acetyl-alpha-D-glucosamine <=> UDP-N-acetyl-3-(1-carboxyvinyl)-D-glucosamine + Orthophosphate (R00660, EC 2.5.1.7). Catalysed by UDP-N-acetylglucosamine 1-carboxyvinyltransferase: murA (EC55989_3607).
Step 6: UDP-N-acetyl-3-(1-carboxyvinyl)-D-glucosamine => UDP-N-acetylmuramate. UDP-N-acetylmuramate + NAD+ <=> UDP-N-acetyl-3-(1-carboxyvinyl)-D-glucosamine + NADH + H+ (R03191, EC 1.3.1.98). Catalysed by UDP-N-acetylmuramate dehydrogenase: murB (EC55989_4458). Alternatively: UDP-N-acetylmuramate + NADP+ <=> UDP-N-acetyl-3-(1-carboxyvinyl)-D-glucosamine + NADPH + H+ (R03192, EC 1.3.1.98). Catalysed by UDP-N-acetylmuramate dehydrogenase: murB.

Reaction sequence 2:
Step 1: alpha-D-Glucose => alpha-D-Glucose 6-phosphate. ATP + alpha-D-Glucose <=> ADP + alpha-D-Glucose 6-phosphate (R01786, EC 2.7.1.2). Catalysed by glucokinase: glk (EC55989_2684).
Step 2: alpha-D-Glucose 6-phosphate <=> D-Glucose 1-phosphate. D-Glucose 1-phosphate <=> alpha-D-Glucose 6-phosphate (R00959, EC 5.4.2.2). Catalysed by phosphoglucomutase: pgm (EC55989_0675).
Step 3: D-Glucose 1-phosphate <=> UDP-glucose. UTP + D-Glucose 1-phosphate <=> Diphosphate + UDP-glucose (R00289, EC 2.7.7.9). Catalysed by UTP--glucose-1-phosphate uridylyltransferase: galU (EC55989_1331), galF (EC55989_2297).

Reaction sequence 3:
Step 1: D-Fructose 6-phosphate <=> D-Mannose 6-phosphate. D-Mannose 6-phosphate <=> D-Fructose 6-phosphate (R00772, EC 5.3.1.8). Catalysed by mannose-6-phosphate isomerase: manA (EC55989_1779).
Step 2: D-Mannose 6-phosphate <=> D-Mannose 1-phosphate (R01818, EC 5.4.2.8). Catalysed by phosphomannomutase: cpsG (EC55989_2304).
Step 3: D-Mannose 1-phosphate <=> GDP-mannose. GTP + D-Mannose 1-phosphate <=> Diphosphate + GDP-mannose (R00885, EC 2.7.7.13). Catalysed by mannose-1-phosphate guanylyltransferase: cpsB (EC55989_2305).

Reaction sequence 4:
Step 1: alpha-D-Galactose => alpha-D-Galactose 1-phosphate. ATP + alpha-D-Galactose <=> ADP + alpha-D-Galactose 1-phosphate (R01092, EC 2.7.1.6). Catalysed by galactokinase: galK (EC55989_0736).
Step 2: alpha-D-Galactose 1-phosphate <=> UDP-alpha-D-galactose. UDP-glucose + alpha-D-Galactose 1-phosphate <=> D-Glucose 1-phosphate + UDP-alpha-D-galactose (R00955, EC 2.7.7.12). Catalysed by UDPglucose--hexose-1-phosphate uridylyltransferase: galT (EC55989_0737).

Further reactions:
1,6-Anhydro-N-acetyl-beta-muramate => N-Acetylmuramic acid 6-phosphate. ATP + 1,6-Anhydro-N-acetyl-beta-muramate + H2O <=> ADP + N-Acetylmuramic acid 6-phosphate (R12755, EC 2.7.1.170). Catalysed by anhydro-N-acetylmuramic acid kinase: anmK (EC55989_1808).
UDP-glucose => UDP-glucuronate. UDP-glucose + H2O + 2 NAD+ <=> UDP-glucuronate + 2 NADH + 2 H+ (R00286, EC 1.1.1.22). Catalysed by UDPglucose 6-dehydrogenase: ugd (EC55989_2287).
N-Acetyl-D-glucosamine => N-Acetyl-D-glucosamine 6-phosphate. ATP + N-Acetyl-D-glucosamine <=> ADP + N-Acetyl-D-glucosamine 6-phosphate (R01201, EC 2.7.1.59). Catalysed by N-acetylglucosamine kinase: ycfX (EC55989_1231).
UDP-glucose <=> UDP-alpha-D-galactose (R00291, EC 5.1.3.2). Catalysed by UDP-glucose 4-epimerase: galE (EC55989_0738).
D-Glucosamine 6-phosphate => D-Fructose 6-phosphate. D-Glucosamine 6-phosphate + H2O <=> D-Fructose 6-phosphate + Ammonia (R00765, EC 3.5.99.6). Catalysed by glucosamine-6-phosphate deaminase: nagB (EC55989_0664).
UDP-N-acetyl-alpha-D-glucosamine <=> UDP-N-acetyl-D-mannosamine (R00420, EC 5.1.3.14). Catalysed by UDP-N-acetylglucosamine 2-epimerase (non-hydrolysing): rffE (EC55989_4258).
N-Acetyl-D-mannosamine => N-Acetyl-D-mannosamine 6-phosphate. ATP + N-Acetyl-D-mannosamine <=> ADP + N-Acetyl-D-mannosamine 6-phosphate (R02705, EC 2.7.1.60). Catalysed by N-acylmannosamine kinase: nanK (EC55989_3635).
N-Acetyl-D-mannosamine 6-phosphate <=> N-Acetyl-D-glucosamine 6-phosphate. N-Acetyl-D-glucosamine 6-phosphate <=> N-Acetyl-D-mannosamine 6-phosphate (R02087, EC 5.1.3.9). Catalysed by N-acylglucosamine-6-phosphate 2-epimerase: nanE (EC55989_3636), nanE (EC55989_4918).
N-Acetyl-D-glucosamine 6-phosphate => D-Glucosamine 6-phosphate. N-Acetyl-D-glucosamine 6-phosphate + H2O <=> D-Glucosamine 6-phosphate + Acetate (R02059, EC 3.5.1.25). Catalysed by N-acetylglucosamine-6-phosphate deacetylase: nagA (EC55989_0663).
N-Acetyl-D-glucosamine => N-Acetyl-D-glucosamine 6-phosphate. Protein N(pi)-phospho-L-histidine + N-Acetyl-D-glucosamine <=> Protein histidine + N-Acetyl-D-glucosamine 6-phosphate (R05199, EC 2.7.1.193). Catalysed by sugar PTS system EIIA component: crr (EC55989_2707); N-acetylglucosamine PTS system EIICBA or EIICB component: nagE (EC55989_0665).
Chitobiose => N-Acetyl-D-glucosamine. Chitobiose + H2O <=> 2 N-Acetyl-D-glucosamine (R00022, EC 3.2.1.52). Catalysed by beta-N-acetylhexosaminidase: nagZ (EC55989_1219).
N-Acetylmuramic acid 6-phosphate <=> N-Acetyl-D-glucosamine 6-phosphate. (R)-Lactate + N-Acetyl-D-glucosamine 6-phosphate <=> N-Acetylmuramic acid 6-phosphate + H2O (R08555, EC 4.2.1.126). Catalysed by N-acetylmuramic acid 6-phosphate etherase: yfeU (EC55989_2717).
N-Acetylmuramate => N-Acetylmuramic acid 6-phosphate. N-Acetylmuramate + Protein N(pi)-phospho-L-histidine <=> N-Acetylmuramic acid 6-phosphate + Protein histidine (R08559, EC 2.7.1.192). Catalysed by sugar PTS system EIIA component: crr; N-acetylmuramic acid PTS system EIICB component: murP (EC55989_2718).
alpha-D-Glucose 6-phosphate <=> beta-D-Fructose 6-phosphate (R02740, EC 5.3.1.9). Catalysed by glucose-6-phosphate isomerase: pgi (EC55989_4513).
alpha-D-Glucose 6-phosphate <=> D-Fructose 6-phosphate (R13199, EC 5.3.1.9). Catalysed by glucose-6-phosphate isomerase: pgi.
D-Glucose 1-phosphate <=> ADP-glucose. ATP + D-Glucose 1-phosphate <=> Diphosphate + ADP-glucose (R00948, EC 2.7.7.27). Catalysed by glucose-1-phosphate adenylyltransferase: glgC (EC55989_3840).
D-Glucose 1-phosphate => dTDP-glucose. dTTP + D-Glucose 1-phosphate <=> Diphosphate + dTDP-glucose (R02328, EC 2.7.7.24). Catalysed by glucose-1-phosphate thymidylyltransferase: rffH (EC55989_4261).
D-Mannose => D-Mannose 6-phosphate. Protein N(pi)-phospho-L-histidine + D-Mannose <=> Protein histidine + D-Mannose 6-phosphate (R02630, EC 2.7.1.191). Catalysed by mannose PTS system EIIAB component: manX (EC55989_1990); mannose PTS system EIIC component: manY (EC55989_1991); mannose PTS system EIID component: manZ (EC55989_1992).
D-Fructose => D-Fructose 6-phosphate. ATP + D-Fructose <=> ADP + D-Fructose 6-phosphate (R00760, EC 2.7.1.4). Catalysed by fructokinase: mak (EC55989_0403), cscK (EC55989_2655).
D-Glucose => alpha-D-Glucose 6-phosphate. Protein N(pi)-phospho-L-histidine + D-Glucose <=> Protein histidine + alpha-D-Glucose 6-phosphate (R02738, EC 2.7.1.199). Catalysed by sugar PTS system EIIA component: crr; glucose PTS system EIICB or EIICBA component: ptsG (EC55989_1213); maltose/glucose PTS system EIICB component: malX (EC55989_1788), ptsG (EC55989_4917).
N-Acetyl-D-galactosamine => N-Acetyl-D-galactosamine 6-phosphate. N-Acetyl-D-galactosamine + Protein N(pi)-phospho-L-histidine <=> N-Acetyl-D-galactosamine 6-phosphate + Protein histidine (R08366, EC 2.7.1.-). Catalysed by N-acetylgalactosamine PTS system EIIA component: EC55989_3554; N-acetylgalactosamine PTS system EIIB component: agaV (EC55989_3551); N-acetylgalactosamine PTS system EIIC component: EC55989_3552; N-acetylgalactosamine PTS system EIID component: EC55989_3553.
N-Acetyl-D-galactosamine 6-phosphate => D-Galactosamine 6-phosphate. N-Acetyl-D-galactosamine 6-phosphate + H2O <=> D-Galactosamine 6-phosphate + Acetate (R05168, EC 3.5.1.-). Catalysed by N-acetylgalactosamine-6-phosphate deacetylase: agaA (EC55989_3555).
D-Galactosamine => D-Galactosamine 6-phosphate. D-Galactosamine + Protein N(pi)-phospho-L-histidine <=> D-Galactosamine 6-phosphate + Protein histidine (R08367, EC 2.7.1.-). Catalysed by N-acetylgalactosamine PTS system EIIA component: EC55989_3554; galactosamine PTS system EIIB component: agaB (EC55989_3558); galactosamine PTS system EIIC component: agaC (EC55989_3559); galactosamine PTS system EIID component: agaD (EC55989_3560).

Compounds on the reference map, across all species:
UDP-glucose; D-Glucose; UDP-N-acetyl-alpha-D-glucosamine; UDP-alpha-D-galactose; D-Fructose 6-phosphate; D-Fructose; GDP-mannose; D-Glucose 1-phosphate; CMP-N-acetylneuraminate; N-Acetyl-D-glucosamine; D-Mannose; UDP-glucuronate; D-Xylose; UDP-D-xylose; D-Glucuronate; UDP-N-acetyl-D-galactosamine; D-Arabinose; L-Arabinose; alpha-D-Glucose; N-Acetylneuraminate; D-Mannose 6-phosphate; GDP-L-fucose; D-Glucosamine; D-Galacturonate; D-Glucosamine 6-phosphate; N-Acetyl-D-glucosamine 6-phosphate; GDP-glucose; alpha-D-Galactose 1-phosphate; Chitin; ADP-glucose; CDP-glucose; UDP-D-galacturonate; D-Mannose 1-phosphate; N-Acetyl-D-mannosamine; alpha-D-Glucose 6-phosphate; Pectin; Chitosan; UDP-L-arabinose; GDP-D-mannuronate; alpha-D-Galactose; Ferricytochrome b5; Ferrocytochrome b5; L-Fucose; UDP-N-acetylmuramate; N-Acetyl-D-galactosamine; UDP-N-acetyl-D-mannosamine; CDP-4-dehydro-6-deoxy-D-glucose; GDP-4-dehydro-6-deoxy-D-mannose; UDP-apiose; Chitobiose; CDP-abequose; UDP-L-rhamnose; GDP-L-galactose; 1,4-beta-D-Xylan; Arabinan; N-Acetylmuramate; GDP-6-deoxy-D-talose; L-Fucose 1-phosphate; GDP-6-deoxy-D-mannose; N-Glycoloyl-neuraminate; CDP-3,6-dideoxy-D-glucose; CDP-3,6-dideoxy-D-mannose; CMP-N-glycoloylneuraminate; UDP-alpha-D-galactofuranose; beta-L-Arabinose 1-phosphate; 1-Phospho-alpha-D-galacturonate; UDP-4-dehydro-6-deoxy-D-glucose; N-Acetyl-D-mannosamine 6-phosphate; CDP-4-dehydro-3,6-dideoxy-D-glucose; N-Acetyl-alpha-D-glucosamine 1-phosphate; UDP-N-acetyl-2-amino-2-deoxy-D-glucuronate; UDP-2-acetamido-4-dehydro-2,6-dideoxyglucose; UDP-2-acetamido-4-amino-2,4,6-trideoxy-alpha-D-glucose; UDP-N-acetyl-3-(1-carboxyvinyl)-D-glucosamine; D-Glucuronate 1-phosphate; D-Glucosaminide; alpha-D-Glucosamine 1-phosphate; UDP-N-acetyl-D-mannosaminouronate; N-Acetylneuraminate 9-phosphate; D-Galactosamine 6-phosphate; UDP-6-sulfoquinovose; UDP-N-acetyl-D-galactosaminuronic acid; GDP-L-gulose; UDP-L-Ara4N; UDP-L-Ara4FN; UDP-L-Ara4O; Undecaprenyl phosphate alpha-L-Ara4FN; Undecaprenyl phosphate alpha-L-Ara4N; alpha-D-Arabinopyranose 1-phosphate; N-Acetylmuramic acid 6-phosphate; GDP-D-arabinopyranose; CDP-4-dehydro-3,6-dideoxy-D-glucose epimer; CDP-ascarylose; UDP-4-keto-rhamnose; N-Acetyl-alpha-D-galactosamine 1-phosphate; UDP-L-arabinofuranose; UDP-2,3-diacetamido-2,3-dideoxy-alpha-D-glucuronate; UDP-2,3-diacetamido-2,3-dideoxy-alpha-D-mannuronate; 1,6-Anhydro-N-acetyl-beta-muramate; UDP-2-acetamido-2,6-dideoxy-beta-L-arabino-hexos-4-ulose; UDP-4-amino-4,6-dideoxy-N-acetyl-beta-L-altrosamine; UDP-2,4-bis(acetamido)-2,4,6-trideoxy-beta-L-altropyranose; 2,4-Bis(acetamido)-2,4,6-trideoxy-beta-L-altropyranose; Pseudaminic acid; CMP-pseudaminic acid; UDP-N,N'-diacetylbacillosamine; UDP-2-acetamido-3-amino-2,3-dideoxy-alpha-D-glucuronate; UDP-2-acetamido-2-deoxy-alpha-D-ribo-hex-3-uluronate; N,N'-Diacetyllegionaminate; CMP-N,N'-diacetyllegionaminate; 2,4-Diacetamido-2,4,6-trideoxy-D-mannopyranose; GDP-4-amino-4,6-dideoxy-alpha-D-mannose; GDP-4-acetamido-4,6-dideoxy-alpha-D-mannose; 3-Deoxy-D-glycero-D-galacto-non-2-ulopyranosonate; N-Acetylmuramic acid alpha-1-phosphate; 3-Deoxy-D-glycero-D-galacto-non-2-ulopyranosonate 9-phosphate; CMP-3-deoxy-D-glycero-D-galacto-non-2-ulopyranosonate; alpha-D-Galactosamine 1-phosphate

Name of this pathway: Amino sugar and nucleotide sugar metabolism - Escherichia coli 55989 (EAEC)
KEGG pathway eck00520
Class: Metabolism > Carbohydrate metabolism

Modules complete in this genome:
UDP-Glc biosynthesis, Glc => UDP-Glc (M00549)
UDP-Gal biosynthesis, Gal => UDP-Gal (M00554)
UDP-GlcNAc biosynthesis, prokaryotes, Fru-6P => UDP-GlcNAc (M00909)
UDP-MurNAc biosynthesis, Fru-6P => UDP-MurNAc (M00995)
GDP-Man biosynthesis, Fru-6P => GDP-Man (M01000)

Related pathways:
Glycolysis / Gluconeogenesis; Pentose and glucuronate interconversions; Fructose and mannose metabolism; Galactose metabolism; Ascorbate and aldarate metabolism; Starch and sucrose metabolism; Polyketide sugar unit biosynthesis; Acarbose and validamycin biosynthesis; Lipopolysaccharide biosynthesis; Peptidoglycan biosynthesis
